Biosynthesis of secondary metabolites - Methylomonas sp. LL1 (part 1 of 2)
KEGG pathway mell01110
Organism: Methylomonas sp. LL1 (Prokaryotes > Bacteria > other Gammaproteobacteria > Methylomonas)
Genes are placed on KEGG's reference pathway by orthology. The organism may not use every step.
Class: Pathway map

Valine/isoleucine biosynthesis, pyruvate => valine / 2-oxobutanoate => isoleucine (module M00019, complete in this genome):
1) Pyruvate <=> (S)-2-Acetolactate. (S)-2-Acetolactate + CO2 <=> 2 Pyruvate (R00226, EC 2.2.1.6). Catalysed by acetolactate synthase I/II/III large subunit: IVG45_11395; acetolactate synthase I/III small subunit: ilvN (IVG45_11400).
2) (S)-2-Acetolactate <=> 3-Hydroxy-3-methyl-2-oxobutanoic acid (R05071, EC 1.1.1.86). Catalysed by ketol-acid reductoisomerase: ilvC (IVG45_11405).
3) 3-Hydroxy-3-methyl-2-oxobutanoic acid <=> (R)-2,3-Dihydroxy-3-methylbutanoate. (R)-2,3-Dihydroxy-3-methylbutanoate + NADP+ <=> 3-Hydroxy-3-methyl-2-oxobutanoic acid + NADPH + H+ (R04440, EC 1.1.1.86). Catalysed by ketol-acid reductoisomerase: ilvC.
- Alternative to steps 2-3: (S)-2-Acetolactate => (R)-2,3-Dihydroxy-3-methylbutanoate. (R)-2,3-Dihydroxy-3-methylbutanoate + NADP+ <=> (S)-2-Acetolactate + NADPH + H+ (R04439, EC 1.1.1.86). Catalysed by ketol-acid reductoisomerase: ilvC.
4) (R)-2,3-Dihydroxy-3-methylbutanoate <=> 3-Methyl-2-oxobutanoic acid. (R)-2,3-Dihydroxy-3-methylbutanoate <=> 3-Methyl-2-oxobutanoic acid + H2O (R04441, EC 4.2.1.9). Catalysed by dihydroxy-acid dehydratase: ilvD (IVG45_20795).
5) 3-Methyl-2-oxobutanoic acid <=> L-Valine. L-Valine + 2-Oxoglutarate <=> 3-Methyl-2-oxobutanoic acid + L-Glutamate (R01214, EC 2.6.1.42). Catalysed by branched-chain amino acid aminotransferase: IVG45_04335, ilvE (IVG45_05795).
6) New starting compound: 2-Oxobutanoate <=> (S)-2-Aceto-2-hydroxybutanoate. Pyruvate + 2-Oxobutanoate <=> (S)-2-Aceto-2-hydroxybutanoate + CO2 (R08648, EC 2.2.1.6). Catalysed by acetolactate synthase I/II/III large subunit: IVG45_11395; acetolactate synthase I/III small subunit: ilvN.
7) (S)-2-Aceto-2-hydroxybutanoate <=> (R)-3-Hydroxy-3-methyl-2-oxopentanoate (R05069, EC 1.1.1.86). Catalysed by ketol-acid reductoisomerase: ilvC.
8) (R)-3-Hydroxy-3-methyl-2-oxopentanoate <=> (R)-2,3-Dihydroxy-3-methylpentanoate. (R)-2,3-Dihydroxy-3-methylpentanoate + NADP+ <=> (R)-3-Hydroxy-3-methyl-2-oxopentanoate + NADPH + H+ (R05068, EC 1.1.1.86). Catalysed by ketol-acid reductoisomerase: ilvC.
9) (R)-2,3-Dihydroxy-3-methylpentanoate <=> (S)-3-Methyl-2-oxopentanoic acid. (R)-2,3-Dihydroxy-3-methylpentanoate <=> (S)-3-Methyl-2-oxopentanoic acid + H2O (R05070, EC 4.2.1.9). Catalysed by dihydroxy-acid dehydratase: ilvD.
10) (S)-3-Methyl-2-oxopentanoic acid <=> L-Isoleucine. L-Isoleucine + 2-Oxoglutarate <=> (S)-3-Methyl-2-oxopentanoic acid + L-Glutamate (R02199, EC 2.6.1.42). Catalysed by branched-chain amino acid aminotransferase: IVG45_04335, ilvE.

Histidine biosynthesis, PRPP => histidine (module M00026, complete in this genome):
1) 5-Phospho-alpha-D-ribose 1-diphosphate <=> 1-(5-Phospho-D-ribosyl)-ATP. 1-(5-Phospho-D-ribosyl)-ATP + Diphosphate <=> ATP + 5-Phospho-alpha-D-ribose 1-diphosphate (R01071, EC 2.4.2.17). Catalysed by ATP phosphoribosyltransferase: IVG45_17795; ATP phosphoribosyltransferase regulatory subunit: IVG45_09755.
2) 1-(5-Phospho-D-ribosyl)-ATP <=> Phosphoribosyl-AMP. 1-(5-Phospho-D-ribosyl)-ATP + H2O <=> Phosphoribosyl-AMP + Diphosphate (R04035, EC 3.6.1.31). Catalysed by phosphoribosyl-ATP pyrophosphohydrolase: IVG45_16250.
3) Phosphoribosyl-AMP <=> 5-(5-Phospho-D-ribosylaminoformimino)-1-(5-phosphoribosyl)-imidazole-4-carboxamide. Phosphoribosyl-AMP + H2O <=> 5-(5-Phospho-D-ribosylaminoformimino)-1-(5-phosphoribosyl)-imidazole-4-carboxamide (R04037, EC 3.5.4.19). Catalysed by phosphoribosyl-AMP cyclohydrolase: hisI (IVG45_18230).
4) 5-(5-Phospho-D-ribosylaminoformimino)-1-(5-phosphoribosyl)-imidazole-4-carboxamide <=> N-(5'-Phospho-D-1'-ribulosylformimino)-5-amino-1-(5''-phospho-D-ribosyl)-4-imidazolecarboxamide (R04640, EC 5.3.1.16). Catalysed by phosphoribosylformimino-5-aminoimidazole carboxamide ribotide isomerase: IVG45_03950, hisA (IVG45_18240).
5) N-(5'-Phospho-D-1'-ribulosylformimino)-5-amino-1-(5''-phospho-D-ribosyl)-4-imidazolecarboxamide <=> D-erythro-1-(Imidazol-4-yl)glycerol 3-phosphate. N-(5'-Phospho-D-1'-ribulosylformimino)-5-amino-1-(5''-phospho-D-ribosyl)-4-imidazolecarboxamide + L-Glutamine <=> D-erythro-1-(Imidazol-4-yl)glycerol 3-phosphate + 1-(5'-Phosphoribosyl)-5-amino-4-imidazolecarboxamide + L-Glutamate (R04558, EC 4.3.2.10). Catalysed by imidazole glycerol-phosphate synthase subunit HisF: hisF (IVG45_18235); imidazole glycerol-phosphate synthase subunit HisH: hisH (IVG45_18245).
6) D-erythro-1-(Imidazol-4-yl)glycerol 3-phosphate <=> 3-(Imidazol-4-yl)-2-oxopropyl phosphate. D-erythro-1-(Imidazol-4-yl)glycerol 3-phosphate <=> 3-(Imidazol-4-yl)-2-oxopropyl phosphate + H2O (R03457, EC 4.2.1.19). Catalysed by imidazoleglycerol-phosphate dehydratase: hisB (IVG45_18250).
7) 3-(Imidazol-4-yl)-2-oxopropyl phosphate <=> L-Histidinol phosphate. L-Histidinol phosphate + 2-Oxoglutarate <=> 3-(Imidazol-4-yl)-2-oxopropyl phosphate + L-Glutamate (R03243, EC 2.6.1.9). Catalysed by histidinol-phosphate aminotransferase: IVG45_06265, IVG45_17765.
8) L-Histidinol phosphate <=> L-Histidinol. L-Histidinol phosphate + H2O <=> L-Histidinol + Orthophosphate (R03013, EC 3.1.3.15). Catalysed by histidinol-phosphatase: IVG45_10795.
9) L-Histidinol <=> L-Histidinal. L-Histidinol + NAD+ <=> L-Histidinal + NADH + H+ (R03012, EC 1.1.1.23). Catalysed by histidinol dehydrogenase: hisD (IVG45_17790).
10) L-Histidinal <=> L-Histidine. L-Histidinal + H2O + NAD+ <=> L-Histidine + NADH + H+ (R01163, EC 1.1.1.23). Catalysed by histidinol dehydrogenase: hisD.

Shikimate pathway, phosphoenolpyruvate + erythrose-4P => chorismate (module M00022, complete in this genome):
1) Phosphoenolpyruvate + D-Erythrose 4-phosphate <=> 2-Dehydro-3-deoxy-D-arabino-heptonate 7-phosphate. Phosphoenolpyruvate + D-Erythrose 4-phosphate + H2O <=> 2-Dehydro-3-deoxy-D-arabino-heptonate 7-phosphate + Orthophosphate (R01826, EC 2.5.1.54). Catalysed by 3-deoxy-7-phosphoheptulonate synthase: aroG (IVG45_18295).
2) 2-Dehydro-3-deoxy-D-arabino-heptonate 7-phosphate <=> 3-Dehydroquinate. 2-Dehydro-3-deoxy-D-arabino-heptonate 7-phosphate <=> 3-Dehydroquinate + Orthophosphate (R03083, EC 4.2.3.4). Catalysed by 3-dehydroquinate synthase: aroB (IVG45_15460).
3) 3-Dehydroquinate <=> 3-Dehydroshikimate. 3-Dehydroquinate <=> 3-Dehydroshikimate + H2O (R03084, EC 4.2.1.10). Catalysed by 3-dehydroquinate dehydratase II: aroQ (IVG45_13855).
4) 3-Dehydroshikimate <=> Shikimate. Shikimate + NADP+ <=> 3-Dehydroshikimate + NADPH + H+ (R02413, EC 1.1.1.25). Catalysed by shikimate dehydrogenase: aroE (IVG45_14940).
5) Shikimate <=> Shikimate 3-phosphate. ATP + Shikimate <=> ADP + Shikimate 3-phosphate (R02412, EC 2.7.1.71). Catalysed by shikimate kinase: IVG45_15465.
6) Shikimate 3-phosphate <=> 5-O-(1-Carboxyvinyl)-3-phosphoshikimate. Phosphoenolpyruvate + Shikimate 3-phosphate <=> Orthophosphate + 5-O-(1-Carboxyvinyl)-3-phosphoshikimate (R03460, EC 2.5.1.19). Catalysed by 3-phosphoshikimate 1-carboxyvinyltransferase: aroA (IVG45_06255).
7) 5-O-(1-Carboxyvinyl)-3-phosphoshikimate <=> Chorismate. 5-O-(1-Carboxyvinyl)-3-phosphoshikimate <=> Chorismate + Orthophosphate (R01714, EC 4.2.3.5). Catalysed by chorismate synthase: aroC (IVG45_10180).

Tryptophan biosynthesis, chorismate => tryptophan (module M00023, complete in this genome):
1) Chorismate <=> Anthranilate. Chorismate + Ammonia <=> Anthranilate + Pyruvate + H2O (R00985, EC 4.1.3.27). Catalysed by anthranilate synthase component I: IVG45_16450; anthranilate synthase component II: IVG45_16445. Alternatively: Chorismate + L-Glutamine <=> Anthranilate + Pyruvate + L-Glutamate (R00986, EC 4.1.3.27). Catalysed by anthranilate synthase component I: IVG45_16450; anthranilate synthase component II: IVG45_16445.
2) Anthranilate <=> N-(5-Phospho-D-ribosyl)anthranilate. N-(5-Phospho-D-ribosyl)anthranilate + Diphosphate <=> Anthranilate + 5-Phospho-alpha-D-ribose 1-diphosphate (R01073, EC 2.4.2.18). Catalysed by anthranilate phosphoribosyltransferase: trpD (IVG45_15865).
3) N-(5-Phospho-D-ribosyl)anthranilate <=> 1-(2-Carboxyphenylamino)-1-deoxy-D-ribulose 5-phosphate (R03509, EC 5.3.1.24). Catalysed by phosphoribosylanthranilate isomerase: IVG45_02440.
4) 1-(2-Carboxyphenylamino)-1-deoxy-D-ribulose 5-phosphate <=> Indoleglycerol phosphate. 1-(2-Carboxyphenylamino)-1-deoxy-D-ribulose 5-phosphate <=> Indoleglycerol phosphate + CO2 + H2O (R03508, EC 4.1.1.48). Catalysed by indole-3-glycerol phosphate synthase: trpC (IVG45_15875).
5) Indoleglycerol phosphate <=> L-Tryptophan. L-Serine + Indoleglycerol phosphate <=> L-Tryptophan + D-Glyceraldehyde 3-phosphate + H2O (R02722, EC 4.2.1.20). Catalysed by tryptophan synthase alpha chain: IVG45_02450; tryptophan synthase beta chain: trpB (IVG45_02445).

Trehalose biosynthesis, D-glucose-1P => trehalose (module M00565, complete in this genome):
1) D-Glucose 1-phosphate <=> ADP-glucose. ATP + D-Glucose 1-phosphate <=> Diphosphate + ADP-glucose (R00948, EC 2.7.7.27). Catalysed by glucose-1-phosphate adenylyltransferase: glgC (IVG45_01980), glgC (IVG45_03705).
2) ADP-glucose <=> Amylose. ADP-glucose + Amylose <=> ADP + Amylose (R02421, EC 2.4.1.21). Catalysed by starch synthase: glgA (IVG45_01970).
3) Amylose <=> Starch (R02110, EC 2.4.1.18). Catalysed by 1,4-alpha-glucan branching enzyme: glgB (IVG45_01975); 1,4-alpha-glucan branching enzyme: IVG45_07600.
4) Starch <=> Maltodextrin. Starch + n H2O <=> (n+1) Maltodextrin (R11261, EC 3.2.1.68). Catalysed by isoamylase: glgX (IVG45_07610), glgX (IVG45_08515), glgX (IVG45_11905).
5) Maltodextrin <=> 1-alpha-D-[(1->4)-alpha-D-Glucosyl](n-1)-alpha-D-glucopyranoside (R01824, EC 5.4.99.15). Catalysed by (1->4)-alpha-D-glucan 1-alpha-D-glucosylmutase: treY (IVG45_11910).
6) 1-alpha-D-[(1->4)-alpha-D-Glucosyl](n-1)-alpha-D-glucopyranoside <=> alpha,alpha-Trehalose. 1-alpha-D-[(1->4)-alpha-D-Glucosyl](n-1)-alpha-D-glucopyranoside + H2O <=> alpha,alpha-Trehalose + Maltodextrin (R11256, EC 3.2.1.141). Catalysed by maltooligosyltrehalose trehalohydrolase: treZ (IVG45_11915).

Pantothenate biosynthesis, valine/L-aspartate => pantothenate (module M00119, complete in this genome):
1) L-Valine <=> 3-Methyl-2-oxobutanoic acid. Reaction R01214 (IVG45_04335, ilvE), as in step 5 of module M00019.
2) 3-Methyl-2-oxobutanoic acid <=> 2-Dehydropantoate. 5,10-Methylenetetrahydrofolate + 3-Methyl-2-oxobutanoic acid + H2O <=> Tetrahydrofolate + 2-Dehydropantoate (R01226, EC 2.1.2.11). Catalysed by 3-methyl-2-oxobutanoate hydroxymethyltransferase: panB (IVG45_15255).
3) 2-Dehydropantoate <=> (R)-Pantoate. (R)-Pantoate + NADP+ <=> 2-Dehydropantoate + NADPH + H+ (R02472, EC 1.1.1.169). Catalysed by 2-dehydropantoate 2-reductase: IVG45_15480.
4) New starting compound: L-Aspartate <=> beta-Alanine. L-Aspartate <=> beta-Alanine + CO2 (R00489, EC 4.1.1.11). Catalysed by aspartate 1-decarboxylase: IVG45_15265.
5) (R)-Pantoate + beta-Alanine <=> Pantothenate. ATP + (R)-Pantoate + beta-Alanine <=> AMP + Diphosphate + Pantothenate (R02473, EC 6.3.2.1). Catalysed by pantoate--beta-alanine ligase: IVG45_15260.

Leucine biosynthesis, 2-oxoisovalerate => 2-oxoisocaproate (module M00432, complete in this genome):
1) 3-Methyl-2-oxobutanoic acid + Acetyl-CoA <=> alpha-Isopropylmalate. alpha-Isopropylmalate + CoA <=> Acetyl-CoA + 3-Methyl-2-oxobutanoic acid + H2O (R01213, EC 2.3.3.13). Catalysed by 2-isopropylmalate synthase: leuA (IVG45_05760), IVG45_13000.
2) alpha-Isopropylmalate <=> (2R,3S)-3-Isopropylmalate. alpha-Isopropylmalate <=> 2-Isopropylmaleate + H2O (R03968, EC 4.2.1.33). Catalysed by 3-isopropylmalate/(R)-2-methylmalate dehydratase large subunit: leuC (IVG45_15080); 3-isopropylmalate/(R)-2-methylmalate dehydratase small subunit: leuD (IVG45_15085). Then: (2R,3S)-3-Isopropylmalate <=> 2-Isopropylmaleate + H2O (R04001, EC 4.2.1.33). Catalysed by 3-isopropylmalate/(R)-2-methylmalate dehydratase large subunit: leuC; 3-isopropylmalate/(R)-2-methylmalate dehydratase small subunit: leuD.
3) (2R,3S)-3-Isopropylmalate => 4-Methyl-2-oxopentanoate. (2R,3S)-3-Isopropylmalate + NAD+ <=> (2S)-2-Isopropyl-3-oxosuccinate + NADH + H+ (R04426, EC 1.1.1.85). Catalysed by 3-isopropylmalate dehydrogenase: leuB (IVG45_15090), leuB (IVG45_20085). Then: 4-Methyl-2-oxopentanoate + CO2 <=> (2S)-2-Isopropyl-3-oxosuccinate (R01652). Non-enzymatic.

dTDP-L-Rha biosynthesis, Glc-1P => dTDP-L-Rha (module M00793, complete in this genome):
1) D-Glucose 1-phosphate <=> dTDP-glucose. dTTP + D-Glucose 1-phosphate <=> Diphosphate + dTDP-glucose (R02328, EC 2.7.7.24). Catalysed by glucose-1-phosphate thymidylyltransferase: rfbA (IVG45_08340).
2) dTDP-glucose <=> dTDP-4-oxo-6-deoxy-D-glucose. dTDP-glucose <=> dTDP-4-oxo-6-deoxy-D-glucose + H2O (R06513, EC 4.2.1.46). Catalysed by dTDP-glucose 4,6-dehydratase: rfbB (IVG45_10120).
3) dTDP-4-oxo-6-deoxy-D-glucose <=> dTDP-4-dehydro-beta-L-rhamnose (R06514, EC 5.1.3.13). Catalysed by dTDP-4-dehydrorhamnose 3,5-epimerase: IVG45_08310, rfbC (IVG45_08335).
4) dTDP-4-dehydro-beta-L-rhamnose <=> dTDP-L-rhamnose. dTDP-L-rhamnose + NADP+ <=> dTDP-4-dehydro-beta-L-rhamnose + NADPH + H+ (R02777, EC 1.1.1.133). Catalysed by dTDP-4-dehydrorhamnose reductase: rfbD (IVG45_10115).

Cysteine biosynthesis, serine => cysteine (module M00021, complete in this genome):
1) L-Serine <=> O-Acetyl-L-serine. L-Serine + Acetyl-CoA <=> O-Acetyl-L-serine + CoA (R00586, EC 2.3.1.30). Catalysed by serine O-acetyltransferase: cysE (IVG45_01245), cysE (IVG45_07490), IVG45_07865.
2) O-Acetyl-L-serine + Hydrogen sulfide <=> L-Cysteine. O-Acetyl-L-serine + Hydrogen sulfide <=> L-Cysteine + Acetate (R00897, EC 2.5.1.47). Catalysed by cysteine synthase: cysK (IVG45_06655), cysK (IVG45_07860), cysK (IVG45_18010).

Heme biosynthesis, plants and bacteria, glutamate => heme (module M00121, partly present):
1) L-Glutamate <=> L-Glutamyl-tRNA(Glu). tRNA(Glu) + L-Glutamate + ATP <=> L-Glutamyl-tRNA(Glu) + Diphosphate + AMP (R05578, EC 6.1.1.17). Catalysed by glutamyl-tRNA synthetase: gltX (IVG45_01435).
2) L-Glutamyl-tRNA(Glu) <=> (S)-4-Amino-5-oxopentanoate. L-Glutamyl-tRNA(Glu) + NADPH + H+ <=> (S)-4-Amino-5-oxopentanoate + tRNA(Glu) + NADP+ (R04109, EC 1.2.1.70). Catalysed by glutamyl-tRNA reductase: IVG45_19800.
3) (S)-4-Amino-5-oxopentanoate <=> 5-Aminolevulinate. 5-Aminolevulinate <=> (S)-4-Amino-5-oxopentanoate (R02272, EC 5.4.3.8). Catalysed by glutamate-1-semialdehyde 2,1-aminomutase: hemL (IVG45_16305).
4) 5-Aminolevulinate <=> Porphobilinogen. 2 5-Aminolevulinate <=> Porphobilinogen + 2 H2O (R00036, EC 4.2.1.24). Catalysed by porphobilinogen synthase: hemB (IVG45_14930).
5) Porphobilinogen <=> Hydroxymethylbilane. 4 Porphobilinogen + H2O <=> Hydroxymethylbilane + 4 Ammonia (R00084, EC 2.5.1.61). Catalysed by hydroxymethylbilane synthase: hemC (IVG45_18520).
6) Hydroxymethylbilane <=> Uroporphyrinogen III. Reaction R03165. No gene is listed for this step.
7) Uroporphyrinogen III <=> Coproporphyrinogen III. Uroporphyrinogen III <=> Coproporphyrinogen III + 4 CO2 (R03197, EC 4.1.1.37). Catalysed by uroporphyrinogen decarboxylase: hemE (IVG45_15450).
8) Coproporphyrinogen III <=> Protoporphyrinogen IX. Coproporphyrinogen III + Oxygen <=> Protoporphyrinogen IX + 2 CO2 + 2 H2O (R03220, EC 1.3.3.3). Catalysed by coproporphyrinogen III oxidase: hemF (IVG45_02080). Alternatively: Coproporphyrinogen III + 2 S-Adenosyl-L-methionine <=> Protoporphyrinogen IX + 2 CO2 + 2 L-Methionine + 2 5'-Deoxyadenosine (R06895, EC 1.3.98.3). Catalysed by oxygen-independent coproporphyrinogen III oxidase: hemN (IVG45_05395).
9) Protoporphyrinogen IX => Protoporphyrin. Protoporphyrinogen IX + 3 Quinone <=> Protoporphyrin + 3 Hydroquinone (R09489, EC 1.3.5.3). Catalysed by menaquinone-dependent protoporphyrinogen oxidase: hemG (IVG45_02845). Alternatively: Protoporphyrinogen IX + 3 Acceptor <=> Protoporphyrin + 3 Reduced acceptor (R12605, EC 1.3.99.-). Catalysed by protoporphyrinogen IX oxidase: hemJ (IVG45_21305).
10) Protoporphyrin <=> Heme. Protoporphyrin + Fe2+ <=> Heme + 2 H+ (R00310, EC 4.98.1.1). Catalysed by protoporphyrin/coproporphyrin ferrochelatase: hemH (IVG45_12635).

Riboflavin biosynthesis, plants and bacteria, GTP => riboflavin/FMN/FAD (module M00125, partly present):
1) GTP <=> 2,5-Diamino-6-(5-phospho-D-ribosylamino)pyrimidin-4(3H)-one. GTP + 4 H2O <=> Formate + 2,5-Diamino-6-(5-phospho-D-ribosylamino)pyrimidin-4(3H)-one + 2 Orthophosphate (R00425, EC 3.5.4.25). Catalysed by GTP cyclohydrolase II: ribA (IVG45_15985); 3,4-dihydroxy 2-butanone 4-phosphate synthase / GTP cyclohydrolase II: ribB (IVG45_02525).
2) 2,5-Diamino-6-(5-phospho-D-ribosylamino)pyrimidin-4(3H)-one <=> 5-Amino-6-(5'-phosphoribosylamino)uracil. 2,5-Diamino-6-(5-phospho-D-ribosylamino)pyrimidin-4(3H)-one + H2O <=> 5-Amino-6-(5'-phosphoribosylamino)uracil + Ammonia (R03459, EC 3.5.4.26). Catalysed by diaminohydroxyphosphoribosylaminopyrimidine deaminase / 5-amino-6-(5-phosphoribosylamino)uracil reductase: ribD (IVG45_02515).
3) 5-Amino-6-(5'-phosphoribosylamino)uracil <=> 5-Amino-6-(5'-phospho-D-ribitylamino)uracil. 5-Amino-6-(5'-phospho-D-ribitylamino)uracil + NADP+ <=> 5-Amino-6-(5'-phosphoribosylamino)uracil + NADPH + H+ (R03458, EC 1.1.1.193). Catalysed by diaminohydroxyphosphoribosylaminopyrimidine deaminase / 5-amino-6-(5-phosphoribosylamino)uracil reductase: ribD.
4) 5-Amino-6-(5'-phospho-D-ribitylamino)uracil <=> 5-Amino-6-(1-D-ribitylamino)uracil. Reaction R07280. No gene is listed for this step.
5) New starting compound: D-Ribulose 5-phosphate <=> L-3,4-Dihydroxybutan-2-one 4-phosphate. D-Ribulose 5-phosphate <=> L-3,4-Dihydroxybutan-2-one 4-phosphate + Formate (R07281, EC 4.1.99.12). Catalysed by 3,4-dihydroxy 2-butanone 4-phosphate synthase / GTP cyclohydrolase II: ribB.
6) 5-Amino-6-(1-D-ribitylamino)uracil + L-3,4-Dihydroxybutan-2-one 4-phosphate <=> 6,7-Dimethyl-8-(D-ribityl)lumazine. 5-Amino-6-(1-D-ribitylamino)uracil + L-3,4-Dihydroxybutan-2-one 4-phosphate <=> 6,7-Dimethyl-8-(D-ribityl)lumazine + 2 H2O + Orthophosphate (R04457, EC 2.5.1.78). Catalysed by 6,7-dimethyl-8-ribityllumazine synthase: ribE (IVG45_02530).
7) 6,7-Dimethyl-8-(D-ribityl)lumazine <=> Riboflavin. 2 6,7-Dimethyl-8-(D-ribityl)lumazine <=> Riboflavin + 5-Amino-6-(1-D-ribitylamino)uracil (R00066, EC 2.5.1.9). Catalysed by riboflavin synthase: IVG45_02520.
8) Riboflavin <=> FMN. ATP + Riboflavin <=> ADP + FMN (R00549, EC 2.7.1.26). Catalysed by riboflavin kinase / FMN adenylyltransferase: ribF (IVG45_14975).
9) FMN <=> FAD. ATP + FMN <=> Diphosphate + FAD (R00161, EC 2.7.7.2). Catalysed by riboflavin kinase / FMN adenylyltransferase: ribF.

Ubiquinone biosynthesis, prokaryotes, chorismate (+ polyprenyl-PP) => ubiquinol (module M00117, partly present):
1) Chorismate <=> 4-Hydroxybenzoate. 4-Hydroxybenzoate + Pyruvate <=> Chorismate (R01302, EC 4.1.3.40). Catalysed by chorismate lyase: IVG45_02210.
2) 4-Hydroxybenzoate + all-trans-Polyprenyl diphosphate <=> 4-Hydroxy-3-polyprenylbenzoate. all-trans-Polyprenyl diphosphate + 4-Hydroxybenzoate <=> 4-Hydroxy-3-polyprenylbenzoate + Diphosphate (R05000, EC 2.5.1.39). Catalysed by 4-hydroxybenzoate polyprenyltransferase: ubiA (IVG45_16145).
3) 4-Hydroxy-3-polyprenylbenzoate <=> 2-Polyprenylphenol. 2-Polyprenylphenol + CO2 <=> 4-Hydroxy-3-polyprenylbenzoate (R04985, EC 4.1.1.98). Catalysed by 4-hydroxy-3-polyprenylbenzoate decarboxylase: ubiD (IVG45_18495); flavin prenyltransferase: IVG45_20180.
4) 2-Polyprenylphenol <=> 2-Polyprenyl-6-hydroxyphenol. Reaction R08768. No gene is listed for this step.
5) 2-Polyprenyl-6-hydroxyphenol <=> 2-Polyprenyl-6-methoxyphenol. 2-Polyprenyl-6-hydroxyphenol + S-Adenosyl-L-methionine <=> 2-Polyprenyl-6-methoxyphenol + S-Adenosyl-L-homocysteine (R08769, EC 2.1.1.222). Catalysed by 2-polyprenyl-6-hydroxyphenyl methylase / 3-demethylubiquinone-9 3-methyltransferase: ubiG (IVG45_10955).
6) 2-Polyprenyl-6-methoxyphenol <=> 2-Methoxy-6-all-trans-polyprenyl-1,4-benzoquinol. 2-Polyprenyl-6-methoxyphenol + Oxygen <=> 2-Methoxy-6-all-trans-polyprenyl-1,4-benzoquinol + H2O (R12658, EC 1.14.13.-). Catalysed by 2-octaprenyl-6-methoxyphenol hydroxylase: ubiH (IVG45_11770).
7) 2-Methoxy-6-all-trans-polyprenyl-1,4-benzoquinol <=> 5-Methoxy-2-methyl-3-(all-trans-polyprenyl)benzene-1,4-diol. S-Adenosyl-L-methionine + 2-Methoxy-6-all-trans-polyprenyl-1,4-benzoquinol <=> S-Adenosyl-L-homocysteine + 5-Methoxy-2-methyl-3-(all-trans-polyprenyl)benzene-1,4-diol (R09737, EC 2.1.1.201). Catalysed by demethylmenaquinone methyltransferase / 2-methoxy-6-polyprenyl-1,4-benzoquinol methylase: ubiE (IVG45_13050).
8) 5-Methoxy-2-methyl-3-(all-trans-polyprenyl)benzene-1,4-diol <=> 3-Demethylubiquinol. 5-Methoxy-2-methyl-3-(all-trans-polyprenyl)benzene-1,4-diol + Reduced acceptor + Oxygen <=> 3-Demethylubiquinol + Acceptor + H2O (R12067, EC 1.14.99.60). Catalysed by 3-demethoxyubiquinol 3-hydroxylase: IVG45_04910.
9) 3-Demethylubiquinol <=> Ubiquinol. S-Adenosyl-L-methionine + 3-Demethylubiquinol <=> S-Adenosyl-L-homocysteine + Ubiquinol (R12657, EC 2.1.1.64). Catalysed by 2-polyprenyl-6-hydroxyphenyl methylase / 3-demethylubiquinone-9 3-methyltransferase: ubiG.

C5 isoprenoid biosynthesis, non-mevalonate pathway (module M00096, partly present):
1) D-Glyceraldehyde 3-phosphate + Pyruvate <=> 1-Deoxy-D-xylulose 5-phosphate. Pyruvate + D-Glyceraldehyde 3-phosphate <=> 1-Deoxy-D-xylulose 5-phosphate + CO2 (R05636, EC 2.2.1.7). Catalysed by 1-deoxy-D-xylulose-5-phosphate synthase: dxs (IVG45_22095), dxs (IVG45_22150).
2) 1-Deoxy-D-xylulose 5-phosphate <=> 2-C-Methyl-D-erythritol 4-phosphate. 2-C-Methyl-D-erythritol 4-phosphate + NADP+ <=> 1-Deoxy-D-xylulose 5-phosphate + NADPH + H+ (R05688, EC 1.1.1.267). Catalysed by 1-deoxy-D-xylulose-5-phosphate reductoisomerase: IVG45_04955.
3) 2-C-Methyl-D-erythritol 4-phosphate <=> 4-(Cytidine 5'-diphospho)-2-C-methyl-D-erythritol. 2-C-Methyl-D-erythritol 4-phosphate + CTP <=> 4-(Cytidine 5'-diphospho)-2-C-methyl-D-erythritol + Diphosphate (R05633, EC 2.7.7.60). Catalysed by 2-C-methyl-D-erythritol 4-phosphate cytidylyltransferase: ispD (IVG45_11495).
4) 4-(Cytidine 5'-diphospho)-2-C-methyl-D-erythritol <=> 2-Phospho-4-(cytidine 5'-diphospho)-2-C-methyl-D-erythritol. 4-(Cytidine 5'-diphospho)-2-C-methyl-D-erythritol + ATP <=> 2-Phospho-4-(cytidine 5'-diphospho)-2-C-methyl-D-erythritol + ADP (R05634, EC 2.7.1.148). Catalysed by 4-diphosphocytidyl-2-C-methyl-D-erythritol kinase: ispE (IVG45_19815).
5) 2-Phospho-4-(cytidine 5'-diphospho)-2-C-methyl-D-erythritol <=> 2-C-Methyl-D-erythritol 2,4-cyclodiphosphate. 2-Phospho-4-(cytidine 5'-diphospho)-2-C-methyl-D-erythritol <=> 2-C-Methyl-D-erythritol 2,4-cyclodiphosphate + CMP (R05637, EC 4.6.1.12). Catalysed by 2-C-methyl-D-erythritol 2,4-cyclodiphosphate synthase: ispF (IVG45_11500).
6) 2-C-Methyl-D-erythritol 2,4-cyclodiphosphate <=> 1-Hydroxy-2-methyl-2-butenyl 4-diphosphate. 2-C-Methyl-D-erythritol 2,4-cyclodiphosphate + 2 Reduced ferredoxin <=> 1-Hydroxy-2-methyl-2-butenyl 4-diphosphate + H2O + 2 Oxidized ferredoxin (R08689, EC 1.17.7.1). Catalysed by (E)-4-hydroxy-3-methylbut-2-enyl-diphosphate synthase: ispG (IVG45_05960). Alternatively: 1-Hydroxy-2-methyl-2-butenyl 4-diphosphate + H2O + Oxidized flavodoxin <=> 2-C-Methyl-D-erythritol 2,4-cyclodiphosphate + Reduced flavodoxin (R10859, EC 1.17.7.3). Catalysed by (E)-4-hydroxy-3-methylbut-2-enyl-diphosphate synthase: ispG.
7) 1-Hydroxy-2-methyl-2-butenyl 4-diphosphate <=> Isopentenyl diphosphate. 1-Hydroxy-2-methyl-2-butenyl 4-diphosphate + 2 Reduced ferredoxin + 2 H+ <=> Isopentenyl diphosphate + 2 Oxidized ferredoxin + H2O (R05884, EC 1.17.7.4). Catalysed by 4-hydroxy-3-methylbut-2-en-1-yl diphosphate reductase: ispH (IVG45_04615).
8) Isopentenyl diphosphate <=> Dimethylallyl diphosphate. Reaction R01123. No gene is listed for this step.

Lysine biosynthesis, DAP aminotransferase pathway, aspartate => lysine (module M00527, partly present):
1) L-Aspartate <=> 4-Phospho-L-aspartate. ATP + L-Aspartate <=> ADP + 4-Phospho-L-aspartate (R00480, EC 2.7.2.4). Catalysed by aspartate kinase: IVG45_17995.
2) 4-Phospho-L-aspartate <=> L-Aspartate 4-semialdehyde. L-Aspartate 4-semialdehyde + Orthophosphate + NADP+ <=> 4-Phospho-L-aspartate + NADPH + H+ (R02291, EC 1.2.1.11). Catalysed by aspartate-semialdehyde dehydrogenase: IVG45_15095.
3) L-Aspartate 4-semialdehyde <=> (2S,4S)-4-Hydroxy-2,3,4,5-tetrahydrodipicolinate. L-Aspartate 4-semialdehyde + Pyruvate <=> (2S,4S)-4-Hydroxy-2,3,4,5-tetrahydrodipicolinate + H2O (R10147, EC 4.3.3.7). Catalysed by 4-hydroxy-tetrahydrodipicolinate synthase: IVG45_04740.
4) (2S,4S)-4-Hydroxy-2,3,4,5-tetrahydrodipicolinate <=> 2,3,4,5-Tetrahydrodipicolinate. 2,3,4,5-Tetrahydrodipicolinate + NAD+ + H2O <=> (2S,4S)-4-Hydroxy-2,3,4,5-tetrahydrodipicolinate + NADH + H+ (R04198, EC 1.17.1.8). Catalysed by 4-hydroxy-tetrahydrodipicolinate reductase: dapB (IVG45_00580). Alternatively: 2,3,4,5-Tetrahydrodipicolinate + NADP+ + H2O <=> (2S,4S)-4-Hydroxy-2,3,4,5-tetrahydrodipicolinate + NADPH + H+ (R04199, EC 1.17.1.8). Catalysed by 4-hydroxy-tetrahydrodipicolinate reductase: dapB.
5) 2,3,4,5-Tetrahydrodipicolinate <=> LL-2,6-Diaminoheptanedioate. Reaction R07613. No gene is listed for this step.
6) LL-2,6-Diaminoheptanedioate <=> meso-2,6-Diaminoheptanedioate (R02735, EC 5.1.1.7). Catalysed by diaminopimelate epimerase: dapF (IVG45_15315).
7) meso-2,6-Diaminoheptanedioate <=> L-Lysine. meso-2,6-Diaminoheptanedioate <=> L-Lysine + CO2 (R00451, EC 4.1.1.20). Catalysed by diaminopimelate decarboxylase: lysA (IVG45_15320).

Photorespiration (module M00532, partly present):
1) D-Ribulose 1,5-bisphosphate <=> 2-Phosphoglycolate + 3-Phospho-D-glycerate. Reaction R03140. No gene is listed for this step.
2) 2-Phosphoglycolate <=> Glycolate. 2-Phosphoglycolate + H2O <=> Glycolate + Orthophosphate (R01334, EC 3.1.3.18). Catalysed by phosphoglycolate phosphatase: IVG45_09050.
3) Glycolate + Oxygen <=> Glyoxylate + Hydrogen peroxide (R00475, EC 1.1.3.15). Catalysed by glycolate dehydrogenase iron-sulfur subunit: IVG45_06985.
4) Hydrogen peroxide <=> Oxygen. 2 Hydrogen peroxide <=> Oxygen + 2 H2O (R00009, EC 1.11.1.6). Catalysed by catalase: IVG45_08840.
5) From the product of step 3: Glyoxylate + L-Glutamate <=> 2-Oxoglutarate + Glycine. Glycine + 2-Oxoglutarate <=> Glyoxylate + L-Glutamate (R00372, EC 2.6.1.44). Catalysed by alanine-glyoxylate transaminase / serine-glyoxylate transaminase / serine-pyruvate transaminase: IVG45_03085.
- Alternative to step 5: Glyoxylate => Glycine. L-Alanine + Glyoxylate <=> Pyruvate + Glycine (R00369, EC 2.6.1.44). Catalysed by alanine-glyoxylate transaminase / serine-glyoxylate transaminase / serine-pyruvate transaminase: IVG45_03085.
6) Glycine <=> L-Serine. 5,10-Methylenetetrahydrofolate + Glycine + H2O <=> Tetrahydrofolate + L-Serine (R00945, EC 2.1.2.1). Catalysed by glycine hydroxymethyltransferase: IVG45_02990.
7) L-Serine + Glyoxylate <=> Hydroxypyruvate + Glycine (R00588, EC 2.6.1.45). Catalysed by alanine-glyoxylate transaminase / serine-glyoxylate transaminase / serine-pyruvate transaminase: IVG45_03085.
8) Hydroxypyruvate <=> D-Glycerate. Reaction R01388 or R01392. No gene is listed for this step.
9) D-Glycerate <=> 3-Phospho-D-glycerate. Reaction R01514. No gene is listed for this step.
10) From the product of step 7: Glycine <=> Ammonia. Glycine + Tetrahydrofolate + NAD+ <=> 5,10-Methylenetetrahydrofolate + Ammonia + CO2 + NADH + H+ (R01221, EC 1.4.1.27). Catalysed by glycine cleavage system P protein (glycine dehydrogenase): gcvP (IVG45_06375); dihydrolipoyl dehydrogenase: lpdA (IVG45_16635); glycine cleavage system T protein (aminomethyltransferase): gcvT (IVG45_06380); glycine cleavage system H protein: gcvH (IVG45_05120).

Siroheme biosynthesis, glutamyl-tRNA => siroheme (module M00846, partly present):
1) L-Glutamyl-tRNA(Glu) <=> (S)-4-Amino-5-oxopentanoate. Reaction R04109 (IVG45_19800), as in step 2 of module M00121.
2) (S)-4-Amino-5-oxopentanoate <=> 5-Aminolevulinate. Reaction R02272 (hemL), as in step 3 of module M00121.
3) 5-Aminolevulinate <=> Porphobilinogen. Reaction R00036 (hemB), as in step 4 of module M00121.
4) Porphobilinogen <=> Hydroxymethylbilane. Reaction R00084 (hemC), as in step 5 of module M00121.
5) Hydroxymethylbilane <=> Uroporphyrinogen III. Reaction R03165. No gene is listed for this step.
6) Uroporphyrinogen III <=> Precorrin 2. 2 S-Adenosyl-L-methionine + Uroporphyrinogen III <=> 2 S-Adenosyl-L-homocysteine + Precorrin 2 (R03194, EC 2.1.1.107). Catalysed by uroporphyrin-III C-methyltransferase / precorrin-2 dehydrogenase / sirohydrochlorin ferrochelatase: cobA (IVG45_00390), cobA (IVG45_10805); uroporphyrin-III C-methyltransferase: IVG45_18510.
7) Precorrin 2 <=> Sirohydrochlorin. Precorrin 2 + NAD+ <=> Sirohydrochlorin + NADH + H+ (R03947, EC 1.3.1.76). Catalysed by uroporphyrin-III C-methyltransferase / precorrin-2 dehydrogenase / sirohydrochlorin ferrochelatase: cobA.
8) Sirohydrochlorin <=> Siroheme. Siroheme + 2 H+ <=> Fe2+ + Sirohydrochlorin (R02864, EC 4.99.1.4). Catalysed by uroporphyrin-III C-methyltransferase / precorrin-2 dehydrogenase / sirohydrochlorin ferrochelatase: cobA.

Threonine biosynthesis, aspartate => homoserine => threonine (module M00018, partly present):
1) L-Aspartate <=> 4-Phospho-L-aspartate. Reaction R00480 (IVG45_17995), as in step 1 of module M00527.
2) 4-Phospho-L-aspartate <=> L-Aspartate 4-semialdehyde. Reaction R02291 (IVG45_15095), as in step 2 of module M00527.
3) L-Aspartate 4-semialdehyde <=> L-Homoserine. L-Homoserine + NAD+ <=> L-Aspartate 4-semialdehyde + NADH + H+ (R01773, EC 1.1.1.3). Catalysed by homoserine dehydrogenase: IVG45_04710. Alternatively: L-Homoserine + NADP+ <=> L-Aspartate 4-semialdehyde + NADPH + H+ (R01775, EC 1.1.1.3). Catalysed by homoserine dehydrogenase: IVG45_04710.
4) L-Homoserine <=> O-Phospho-L-homoserine. Reaction R01771. No gene is listed for this step.
5) O-Phospho-L-homoserine <=> L-Threonine. O-Phospho-L-homoserine + H2O <=> L-Threonine + Orthophosphate (R01466, EC 4.2.3.1). Catalysed by threonine synthase: IVG45_04715.

Ornithine-ammonia cycle (module M00978, partly present):
1) Ammonia <=> L-Glutamine. ATP + L-Glutamate + Ammonia <=> ADP + Orthophosphate + L-Glutamine (R00253, EC 6.3.1.2). Catalysed by glutamine synthetase: glnA (IVG45_20970).
2) L-Glutamine <=> Carbamoyl phosphate. 2 ATP + L-Glutamine + HCO3- + H2O <=> 2 ADP + Orthophosphate + L-Glutamate + Carbamoyl phosphate (R00575, EC 6.3.5.5). Catalysed by carbamoyl-phosphate synthase large subunit: carB (IVG45_00595), IVG45_20345; carbamoyl-phosphate synthase small subunit: carA (IVG45_00590).
3) Carbamoyl phosphate <=> L-Citrulline. Carbamoyl phosphate + L-Ornithine <=> Orthophosphate + L-Citrulline (R01398, EC 2.1.3.3). Catalysed by ornithine carbamoyltransferase: argF (IVG45_02615).
4) L-Citrulline <=> N-(L-Arginino)succinate. ATP + L-Citrulline + L-Aspartate <=> AMP + Diphosphate + N-(L-Arginino)succinate (R01954, EC 6.3.4.5). Catalysed by argininosuccinate synthase: IVG45_10820.
5) N-(L-Arginino)succinate <=> L-Arginine. N-(L-Arginino)succinate <=> Fumarate + L-Arginine (R01086, EC 4.3.2.1). Catalysed by argininosuccinate lyase: argH (IVG45_12575).
6) L-Arginine <=> CO2 + Ammonia. Reaction R13308. No gene is listed for this step.

Glyoxylate cycle (module M00012, partly present):
1) Acetyl-CoA + Oxaloacetate <=> Citrate. Citrate + CoA <=> Acetyl-CoA + H2O + Oxaloacetate (R00351, EC 2.3.3.1). Catalysed by citrate synthase: IVG45_04860, gltA (IVG45_17430).
2) Citrate <=> cis-Aconitate. Citrate <=> cis-Aconitate + H2O (R01325, EC 4.2.1.3). Catalysed by aconitate hydratase 2 / 2-methylisocitrate dehydratase: acnB (IVG45_08210).
3) cis-Aconitate <=> Isocitrate. Isocitrate <=> cis-Aconitate + H2O (R01900, EC 4.2.1.3). Catalysed by aconitate hydratase 2 / 2-methylisocitrate dehydratase: acnB.
4) Isocitrate <=> Glyoxylate. Reaction R00479. No gene is listed for this step.
5) Acetyl-CoA + Glyoxylate => (S)-Malate. Reaction R00472 or R00473 then R10612. No gene is listed for this step.
6) (S)-Malate <=> Oxaloacetate. (S)-Malate + NAD+ <=> Oxaloacetate + NADH + H+ (R00342, EC 1.1.1.37). Catalysed by malate dehydrogenase: IVG45_03005.

C10-C20 isoprenoid biosynthesis, bacteria (module M00364, partly present):
1) Dimethylallyl diphosphate + Isopentenyl diphosphate <=> Geranyl diphosphate. Dimethylallyl diphosphate + Isopentenyl diphosphate <=> Diphosphate + Geranyl diphosphate (R01658, EC 2.5.1.1). Catalysed by geranylgeranyl diphosphate synthase, type II: ispA (IVG45_22155).
2) Geranyl diphosphate + Isopentenyl diphosphate <=> trans,trans-Farnesyl diphosphate. Geranyl diphosphate + Isopentenyl diphosphate <=> Diphosphate + trans,trans-Farnesyl diphosphate (R02003, EC 2.5.1.10). Catalysed by geranylgeranyl diphosphate synthase, type II: ispA.
3) trans,trans-Farnesyl diphosphate + Isopentenyl diphosphate <=> Geranylgeranyl diphosphate. trans,trans-Farnesyl diphosphate + Isopentenyl diphosphate <=> Diphosphate + Geranylgeranyl diphosphate (R02061, EC 2.5.1.29). Catalysed by geranylgeranyl diphosphate synthase, type II: ispA.

Further reactions:
- trans,trans-Farnesyl diphosphate <=> Presqualene diphosphate. 2 trans,trans-Farnesyl diphosphate <=> Diphosphate + Presqualene diphosphate (R00702, EC 2.5.1.96). Catalysed by 4,4'-diapophytoene synthase: IVG45_22125.
- trans-Anhydromevalonate 5-phosphate <=> Isopentenyl phosphate. trans-Anhydromevalonate 5-phosphate <=> Isopentenyl phosphate + CO2 (R12895, EC 4.1.1.126). Catalysed by flavin prenyltransferase: IVG45_20180.
- Demethylmenaquinol <=> Menaquinol. Demethylmenaquinol + S-Adenosyl-L-methionine <=> Menaquinol + S-Adenosyl-L-homocysteine (R09736, EC 2.1.1.163). Catalysed by demethylmenaquinone methyltransferase / 2-methoxy-6-polyprenyl-1,4-benzoquinol methylase: ubiE.
- D-Fructose 6-phosphate <=> D-Mannose 6-phosphate. D-Mannose 6-phosphate <=> D-Fructose 6-phosphate (R00772, EC 5.3.1.8). Catalysed by mannose-1-phosphate guanylyltransferase / mannose-6-phosphate isomerase: IVG45_01495.
- D-Mannose 6-phosphate <=> D-Mannose 1-phosphate (R01818, EC 5.4.2.8). Catalysed by phosphomannomutase: IVG45_14090; phosphomannomutase / phosphoglucomutase: IVG45_21860.
- D-Mannose 1-phosphate <=> GDP-mannose. GTP + D-Mannose 1-phosphate <=> Diphosphate + GDP-mannose (R00885, EC 2.7.7.13). Catalysed by mannose-1-phosphate guanylyltransferase / mannose-6-phosphate isomerase: IVG45_01495.
- Anthraniloyl-CoA <=> 2-Methylquinolin-4-ol. Anthraniloyl-CoA + 2 Malonyl-CoA <=> 2-Methylquinolin-4-ol + 3 CO2 + 3 CoA (R12049, EC 2.3.1.-). Catalysed by acyl carrier protein: IVG45_04465, IVG45_15175, IVG45_19205, acpP (IVG45_22045).
- Indoleglycerol phosphate <=> Indole. Indoleglycerol phosphate <=> Indole + D-Glyceraldehyde 3-phosphate (R02340, EC 4.2.1.20). Catalysed by tryptophan synthase alpha chain: IVG45_02450; tryptophan synthase beta chain: trpB.
- L-Methionine <=> S-Adenosyl-L-methionine. Orthophosphate + Diphosphate + S-Adenosyl-L-methionine <=> ATP + L-Methionine + H2O (R00177, EC 2.5.1.6). Catalysed by S-adenosylmethionine synthetase: IVG45_20270.
- Chorismate <=> Prephenate (R01715, EC 5.4.99.5). Catalysed by chorismate mutase / prephenate dehydratase: pheA (IVG45_06270).
- Prephenate <=> Phenylpyruvate. Prephenate <=> Phenylpyruvate + H2O + CO2 (R01373, EC 4.2.1.51). Catalysed by chorismate mutase / prephenate dehydratase: pheA.
- Phenylpyruvate <=> L-Phenylalanine. L-Phenylalanine + 2-Oxoglutarate <=> Phenylpyruvate + L-Glutamate (R00694, EC 2.6.1.1, 2.6.1.9). Catalysed by aspartate aminotransferase: IVG45_07395; histidinol-phosphate aminotransferase: IVG45_06265, IVG45_17765.
- Siroheme <=> 12,18-Didecarboxysiroheme. Siroheme <=> 12,18-Didecarboxysiroheme + 2 CO2 (R12000, EC 4.1.1.111). Catalysed by siroheme decarboxylase: IVG45_15005, IVG45_15010, IVG45_15015, IVG45_15020.
- L-Arogenate <=> L-Phenylalanine. L-Arogenate <=> L-Phenylalanine + H2O + CO2 (R00691, EC 4.2.1.51). Catalysed by chorismate mutase / prephenate dehydratase: pheA.
